A KEGG organism pathway
Organism: Halarcobacter ebronensis (Prokaryotes > Bacteria > Campylobacterota > Halarcobacter)
Genes are placed on KEGG's reference pathway by orthology. The organism may not use every step.

Reaction sequence 1
1. Pyruvate => (S)-2-Acetolactate. (S)-2-Acetolactate + CO2 <=> 2 Pyruvate (R00226, EC 2.2.1.6). Catalysed by acetolactate synthase I/II/III large subunit: ilvI (AEBR_1607), als (AEBR_2580); acetolactate synthase I/III small subunit: ilvH (AEBR_1606).
2. (S)-2-Acetolactate <=> 3-Hydroxy-3-methyl-2-oxobutanoic acid (R05071, EC 1.1.1.86). Catalysed by ketol-acid reductoisomerase: ilvC (AEBR_2703).
3. 3-Hydroxy-3-methyl-2-oxobutanoic acid => (R)-2,3-Dihydroxy-3-methylbutanoate. (R)-2,3-Dihydroxy-3-methylbutanoate + NADP+ <=> 3-Hydroxy-3-methyl-2-oxobutanoic acid + NADPH + H+ (R04440, EC 1.1.1.86). Catalysed by ketol-acid reductoisomerase: ilvC.
Alternative to steps 2-3: (S)-2-Acetolactate => (R)-2,3-Dihydroxy-3-methylbutanoate. (R)-2,3-Dihydroxy-3-methylbutanoate + NADP+ <=> (S)-2-Acetolactate + NADPH + H+ (R04439, EC 1.1.1.86). Catalysed by ketol-acid reductoisomerase: ilvC.
4. (R)-2,3-Dihydroxy-3-methylbutanoate => 3-Methyl-2-oxobutanoic acid. (R)-2,3-Dihydroxy-3-methylbutanoate <=> 3-Methyl-2-oxobutanoic acid + H2O (R04441, EC 4.2.1.9). Catalysed by dihydroxy-acid dehydratase: ilvD (AEBR_2811).
5. 3-Methyl-2-oxobutanoic acid <=> L-Valine. L-Valine + 2-Oxoglutarate <=> 3-Methyl-2-oxobutanoic acid + L-Glutamate (R01214, EC 2.6.1.42). Catalysed by branched-chain amino acid aminotransferase: ilvE (AEBR_0263).
6. New starting compound: 2-Oxobutanoate => (S)-2-Aceto-2-hydroxybutanoate. Pyruvate + 2-Oxobutanoate <=> (S)-2-Aceto-2-hydroxybutanoate + CO2 (R08648, EC 2.2.1.6). Catalysed by acetolactate synthase I/II/III large subunit: ilvI, als; acetolactate synthase I/III small subunit: ilvH.
7. (S)-2-Aceto-2-hydroxybutanoate <=> (R)-3-Hydroxy-3-methyl-2-oxopentanoate (R05069, EC 1.1.1.86). Catalysed by ketol-acid reductoisomerase: ilvC.
8. (R)-3-Hydroxy-3-methyl-2-oxopentanoate => (R)-2,3-Dihydroxy-3-methylpentanoate. (R)-2,3-Dihydroxy-3-methylpentanoate + NADP+ <=> (R)-3-Hydroxy-3-methyl-2-oxopentanoate + NADPH + H+ (R05068, EC 1.1.1.86). Catalysed by ketol-acid reductoisomerase: ilvC.
9. (R)-2,3-Dihydroxy-3-methylpentanoate => (S)-3-Methyl-2-oxopentanoic acid. (R)-2,3-Dihydroxy-3-methylpentanoate <=> (S)-3-Methyl-2-oxopentanoic acid + H2O (R05070, EC 4.2.1.9). Catalysed by dihydroxy-acid dehydratase: ilvD.
10. (S)-3-Methyl-2-oxopentanoic acid <=> L-Isoleucine. L-Isoleucine + 2-Oxoglutarate <=> (S)-3-Methyl-2-oxopentanoic acid + L-Glutamate (R02199, EC 2.6.1.42). Catalysed by branched-chain amino acid aminotransferase: ilvE.

Reaction sequence 2
1. Oxaloacetate + Acetyl-CoA => Citrate. Citrate + CoA <=> Acetyl-CoA + H2O + Oxaloacetate (R00351, EC 2.3.3.1, 2.3.3.5). Catalysed by citrate synthase: gltA (AEBR_2566); 2-methylcitrate synthase: prpC (AEBR_2617).
2. Citrate => Isocitrate. Citrate <=> cis-Aconitate + H2O (R01325, EC 4.2.1.3). Catalysed by aconitate hydratase 2 / 2-methylisocitrate dehydratase: acnB (AEBR_1125); aconitate hydratase A / 2-methylisocitrate dehydratase: acnA (AEBR_1818). Then: Isocitrate <=> cis-Aconitate + H2O (R01900, EC 4.2.1.3). Catalysed by aconitate hydratase 2 / 2-methylisocitrate dehydratase: acnB; aconitate hydratase A / 2-methylisocitrate dehydratase: acnA. Alternatively: Citrate <=> Isocitrate (R01324, EC 4.2.1.3). Catalysed by aconitate hydratase 2 / 2-methylisocitrate dehydratase: acnB; aconitate hydratase A / 2-methylisocitrate dehydratase: acnA.
3. Isocitrate => 2-Oxoglutarate. Isocitrate + NADP+ <=> Oxalosuccinate + NADPH + H+ (R01899, EC 1.1.1.42). Catalysed by isocitrate dehydrogenase: icd (AEBR_1766). Then: Oxalosuccinate <=> 2-Oxoglutarate + CO2 (R00268, EC 1.1.1.42). Catalysed by isocitrate dehydrogenase: icd. Alternatively: Isocitrate + NADP+ <=> 2-Oxoglutarate + CO2 + NADPH + H+ (R00267, EC 1.1.1.42). Catalysed by isocitrate dehydrogenase: icd.

Reaction sequence 3
1. L-Glutamate => N-Acetyl-L-glutamate. Acetyl-CoA + L-Glutamate <=> CoA + N-Acetyl-L-glutamate (R00259, EC 2.3.1.1). Catalysed by amino-acid N-acetyltransferase: AEBR_1795; glutamate N-acetyltransferase / amino-acid N-acetyltransferase: argJ (AEBR_2067).
2. N-Acetyl-L-glutamate => N-Acetyl-L-glutamate 5-phosphate. ATP + N-Acetyl-L-glutamate <=> ADP + N-Acetyl-L-glutamate 5-phosphate (R02649, EC 2.7.2.8). Catalysed by acetylglutamate kinase: argB (AEBR_0457).
3. N-Acetyl-L-glutamate 5-phosphate => N-Acetyl-L-glutamate 5-semialdehyde. N-Acetyl-L-glutamate 5-semialdehyde + Orthophosphate + NADP+ <=> N-Acetyl-L-glutamate 5-phosphate + NADPH + H+ (R03443, EC 1.2.1.38). Catalysed by N-acetyl-gamma-glutamyl-phosphate reductase: argC (AEBR_0858).
4. N-Acetyl-L-glutamate 5-semialdehyde => N-Acetylornithine. N-Acetylornithine + 2-Oxoglutarate <=> N-Acetyl-L-glutamate 5-semialdehyde + L-Glutamate (R02283, EC 2.6.1.11). Catalysed by acetylornithine/N-succinyldiaminopimelate aminotransferase: argD (AEBR_2657).
5. N-Acetylornithine => L-Ornithine. N-Acetylornithine + L-Glutamate <=> L-Ornithine + N-Acetyl-L-glutamate (R02282, EC 2.3.1.35). Catalysed by glutamate N-acetyltransferase / amino-acid N-acetyltransferase: argJ.

Reaction sequence 4
1. 3-Methyl-2-oxobutanoic acid + Acetyl-CoA => alpha-Isopropylmalate. alpha-Isopropylmalate + CoA <=> Acetyl-CoA + 3-Methyl-2-oxobutanoic acid + H2O (R01213, EC 2.3.3.13). Catalysed by 2-isopropylmalate synthase: leuA (AEBR_0649), leuAII (AEBR_1054).
2. alpha-Isopropylmalate => (2R,3S)-3-Isopropylmalate. alpha-Isopropylmalate <=> 2-Isopropylmaleate + H2O (R03968, EC 4.2.1.33). Catalysed by 3-isopropylmalate/(R)-2-methylmalate dehydratase large subunit: leuC (AEBR_0298); 3-isopropylmalate/(R)-2-methylmalate dehydratase small subunit: leuD (AEBR_1198). Then: (2R,3S)-3-Isopropylmalate <=> 2-Isopropylmaleate + H2O (R04001, EC 4.2.1.33). Catalysed by 3-isopropylmalate/(R)-2-methylmalate dehydratase large subunit: leuC; 3-isopropylmalate/(R)-2-methylmalate dehydratase small subunit: leuD.
3. (2R,3S)-3-Isopropylmalate => 4-Methyl-2-oxopentanoate. (2R,3S)-3-Isopropylmalate + NAD+ <=> (2S)-2-Isopropyl-3-oxosuccinate + NADH + H+ (R04426, EC 1.1.1.85). Catalysed by 3-isopropylmalate dehydrogenase: leuB (AEBR_1199). Then: 4-Methyl-2-oxopentanoate + CO2 <=> (2S)-2-Isopropyl-3-oxosuccinate (R01652). Non-enzymatic.

Reaction sequence 5
1. L-Aspartate => 4-Phospho-L-aspartate. ATP + L-Aspartate <=> ADP + 4-Phospho-L-aspartate (R00480, EC 2.7.2.4). Catalysed by aspartate kinase: lysC (AEBR_1552), AEBR_1829.
2. 4-Phospho-L-aspartate => L-Aspartate 4-semialdehyde. L-Aspartate 4-semialdehyde + Orthophosphate + NADP+ <=> 4-Phospho-L-aspartate + NADPH + H+ (R02291, EC 1.2.1.11). Catalysed by aspartate-semialdehyde dehydrogenase: asd (AEBR_2064).
3. L-Aspartate 4-semialdehyde => L-2,4-Diaminobutanoate. L-Glutamate + L-Aspartate 4-semialdehyde <=> 2-Oxoglutarate + L-2,4-Diaminobutanoate (R06977, EC 2.6.1.76). Catalysed by diaminobutyrate-2-oxoglutarate transaminase: ectB (AEBR_1826).
4. L-2,4-Diaminobutanoate => N(gamma)-Acetyldiaminobutyrate. L-2,4-Diaminobutanoate + Acetyl-CoA <=> N(gamma)-Acetyldiaminobutyrate + CoA (R06978, EC 2.3.1.178). Catalysed by L-2,4-diaminobutyric acid acetyltransferase: ectA (AEBR_1825).
5. N(gamma)-Acetyldiaminobutyrate => Ectoine. N(gamma)-Acetyldiaminobutyrate <=> H2O + Ectoine (R06979, EC 4.2.1.108). Catalysed by L-ectoine synthase: ectC (AEBR_1827).

Reaction sequence 6
1. Pyruvate + Thiamin diphosphate => 2-(alpha-Hydroxyethyl)thiamine diphosphate. Pyruvate + Thiamin diphosphate <=> 2-(alpha-Hydroxyethyl)thiamine diphosphate + CO2 (R00014, EC 1.2.4.1, 2.2.1.6). Catalysed by pyruvate dehydrogenase E1 component: aceE (AEBR_1430); acetolactate synthase I/II/III large subunit: ilvI, als; acetolactate synthase I/III small subunit: ilvH.
2. 2-(alpha-Hydroxyethyl)thiamine diphosphate + Enzyme N6-(lipoyl)lysine <=> [Dihydrolipoyllysine-residue acetyltransferase] S-acetyldihydrolipoyllysine + Thiamin diphosphate (R03270, EC 1.2.4.1). Catalysed by pyruvate dehydrogenase E1 component: aceE.
3. [Dihydrolipoyllysine-residue acetyltransferase] S-acetyldihydrolipoyllysine => Acetyl-CoA + Enzyme N6-(dihydrolipoyl)lysine. Acetyl-CoA + Enzyme N6-(dihydrolipoyl)lysine <=> CoA + [Dihydrolipoyllysine-residue acetyltransferase] S-acetyldihydrolipoyllysine (R02569, EC 2.3.1.12). Catalysed by pyruvate dehydrogenase E2 component (dihydrolipoyllysine-residue acetyltransferase): aceF (AEBR_1431).
Alternative to steps 1-3: Pyruvate => Acetyl-CoA. Pyruvate + CoA + NAD+ <=> Acetyl-CoA + CO2 + NADH + H+ (R00209, EC 1.2.1.104). Catalysed by pyruvate dehydrogenase E1 component: aceE; dihydrolipoyl dehydrogenase: lpdA (AEBR_1432), gcvL (AEBR_3080); pyruvate dehydrogenase E2 component (dihydrolipoyllysine-residue acetyltransferase): aceF. Alternatively: 2 Reduced ferredoxin + Acetyl-CoA + CO2 + 2 H+ <=> 2 Oxidized ferredoxin + Pyruvate + CoA (R01196, EC 1.2.7.1, 1.2.7.11). Catalysed by pyruvate ferredoxin oxidoreductase alpha subunit: porA (AEBR_0277); pyruvate ferredoxin oxidoreductase beta subunit: porB (AEBR_0276); pyruvate ferredoxin oxidoreductase delta subunit: porD (AEBR_0278); pyruvate ferredoxin oxidoreductase gamma subunit: porG (AEBR_0279); 2-oxoglutarate/2-oxoacid ferredoxin oxidoreductase subunit alpha: oorA (AEBR_1988); 2-oxoglutarate/2-oxoacid ferredoxin oxidoreductase subunit beta: oorB (AEBR_1989); pyruvate-ferredoxin/flavodoxin oxidoreductase: por (AEBR_0280). Alternatively: Pyruvate + CoA + Oxidized flavodoxin <=> Acetyl-CoA + CO2 + Reduced flavodoxin (R10866, EC 1.2.8.1). Catalysed by pyruvate-ferredoxin/flavodoxin oxidoreductase: por; pyruvate synthase (flavodoxin) subunit A: porA; pyruvate synthase (flavodoxin) subunit B: porB; pyruvate synthase (flavodoxin) subunit C: porG; pyruvate synthase (flavodoxin) subunit D: porD.
4. Enzyme N6-(dihydrolipoyl)lysine => Enzyme N6-(lipoyl)lysine. Enzyme N6-(dihydrolipoyl)lysine + NAD+ <=> Enzyme N6-(lipoyl)lysine + NADH + H+ (R07618, EC 1.8.1.4). Catalysed by dihydrolipoyl dehydrogenase: lpdA, gcvL.

Reaction sequence 7 (genes listed for only part of it)
1. Pyruvate => (R)-2-Methylmalate. Reaction R07399. No gene is listed for this step.
2. (R)-2-Methylmalate => 2-Methylmaleate. (R)-2-Methylmalate <=> 2-Methylmaleate + H2O (R03896, EC 4.2.1.35). Catalysed by 3-isopropylmalate/(R)-2-methylmalate dehydratase large subunit: leuC; 3-isopropylmalate/(R)-2-methylmalate dehydratase small subunit: leuD.
3. 2-Methylmaleate => D-erythro-3-Methylmalate. 2-Methylmaleate + H2O <=> D-erythro-3-Methylmalate (R03898, EC 4.2.1.35). Catalysed by 3-isopropylmalate/(R)-2-methylmalate dehydratase large subunit: leuC; 3-isopropylmalate/(R)-2-methylmalate dehydratase small subunit: leuD.
4. D-erythro-3-Methylmalate => 2-Oxobutanoate. 2-Oxobutanoate + CO2 + NADH + H+ <=> D-erythro-3-Methylmalate + NAD+ (R00994, EC 1.1.1.85). Catalysed by 3-isopropylmalate dehydrogenase: leuB.

Further reactions
Links 2-Oxoglutarate + L-Phenylalanine and L-Glutamate + Phenylpyruvate. L-Phenylalanine + 2-Oxoglutarate <=> Phenylpyruvate + L-Glutamate (R00694, EC 2.6.1.1). Catalysed by aspartate aminotransferase: aspB (AEBR_1895).
Links 2-Oxoglutarate + L-Tyrosine and L-Glutamate + 3-(4-Hydroxyphenyl)pyruvate. L-Tyrosine + 2-Oxoglutarate <=> 3-(4-Hydroxyphenyl)pyruvate + L-Glutamate (R00734, EC 2.6.1.1). Catalysed by aspartate aminotransferase: aspB.
2-Oxoglutarate => Succinyl-CoA. 2 Reduced ferredoxin + Succinyl-CoA + CO2 + 2 H+ <=> 2 Oxidized ferredoxin + 2-Oxoglutarate + CoA (R01197, EC 1.2.7.11, 1.2.7.3). Catalysed by 2-oxoglutarate/2-oxoacid ferredoxin oxidoreductase subunit alpha: oorA; 2-oxoglutarate/2-oxoacid ferredoxin oxidoreductase subunit beta: oorB; 2-oxoglutarate ferredoxin oxidoreductase subunit delta: oorD (AEBR_1987); 2-oxoglutarate ferredoxin oxidoreductase subunit gamma: oorC (AEBR_1990).
2-Oxoglutarate => Succinyl-CoA. 2-Oxoglutarate + CoA + NAD+ <=> Succinyl-CoA + CO2 + NADH + H+ (R08549, EC 1.2.1.105). Catalysed by dihydrolipoyl dehydrogenase: lpdA, gcvL.
2-Oxoadipate => Glutaryl-CoA. 2-Oxoadipate + CoA + NAD+ <=> Glutaryl-CoA + CO2 + NADH + H+ (R01933, EC 1.2.1.-). Catalysed by dihydrolipoyl dehydrogenase: lpdA, gcvL.
2-Oxoadipate <=> L-2-Aminoadipate. L-2-Aminoadipate + 2-Oxoglutarate <=> 2-Oxoadipate + L-Glutamate (R01939, EC 2.6.1.39). Catalysed by 2-aminoadipate transaminase: AEBR_2015.
3-Methyl-2-oxobutanoic acid => 2-Methylpropanoyl-CoA. 3-Methyl-2-oxobutanoic acid + CoA + NAD+ <=> 2-Methylpropanoyl-CoA + CO2 + NADH + H+ (R01210, EC 1.2.1.25). Catalysed by dihydrolipoyl dehydrogenase: lpdA, gcvL.
2-Oxobutanoate => Propanoyl-CoA. 2 Oxidized ferredoxin + 2-Oxobutanoate + CoA <=> 2 Reduced ferredoxin + Propanoyl-CoA + CO2 + 2 H+ (R01199, EC 1.2.7.1). Catalysed by pyruvate ferredoxin oxidoreductase alpha subunit: porA; pyruvate ferredoxin oxidoreductase beta subunit: porB; pyruvate ferredoxin oxidoreductase delta subunit: porD; pyruvate ferredoxin oxidoreductase gamma subunit: porG.
2-Oxobutanoate <=> (S)-2-Aminobutanoate. (S)-2-Aminobutanoate + 2-Oxoglutarate <=> 2-Oxobutanoate + L-Glutamate (R10991, EC 2.6.1.42). Catalysed by branched-chain amino acid aminotransferase: ilvE.
(S)-3-Methyl-2-oxopentanoic acid => (S)-2-Methylbutanoyl-CoA. (S)-3-Methyl-2-oxopentanoic acid + CoA + NAD+ <=> (S)-2-Methylbutanoyl-CoA + CO2 + NADH + H+ (R03171, EC 1.2.1.25). Catalysed by dihydrolipoyl dehydrogenase: lpdA, gcvL.
Oxaloacetate <=> L-Aspartate. L-Aspartate + 2-Oxoglutarate <=> Oxaloacetate + L-Glutamate (R00355, EC 2.6.1.1). Catalysed by aspartate aminotransferase: aspB.
alpha-Isopropylmalate => (2R,3S)-3-Isopropylmalate. (2R,3S)-3-Isopropylmalate <=> alpha-Isopropylmalate (R10170, EC 4.2.1.33). Catalysed by 3-isopropylmalate/(R)-2-methylmalate dehydratase large subunit: leuC; 3-isopropylmalate/(R)-2-methylmalate dehydratase small subunit: leuD.
(2R,3S)-3-Isopropylmalate => 4-Methyl-2-oxopentanoate. (2R,3S)-3-Isopropylmalate + NAD+ <=> 4-Methyl-2-oxopentanoate + CO2 + NADH + H+ (R10052, EC 1.1.1.85). Catalysed by 3-isopropylmalate dehydrogenase: leuB.
4-Methyl-2-oxopentanoate <=> L-Leucine. L-Leucine + 2-Oxoglutarate <=> 4-Methyl-2-oxopentanoate + L-Glutamate (R01090, EC 2.6.1.42). Catalysed by branched-chain amino acid aminotransferase: ilvE.
4-Methyl-2-oxopentanoate => 3-Methylbutanoyl-CoA. 4-Methyl-2-oxopentanoate + CoA + NAD+ <=> 3-Methylbutanoyl-CoA + CO2 + NADH + H+ (R01651, EC 1.2.1.25). Catalysed by dihydrolipoyl dehydrogenase: lpdA, gcvL.
L-Alanine <=> Pyruvate. L-Alanine + Glyoxylate <=> Pyruvate + Glycine (R00369, EC 2.6.1.-). Catalysed by 2-aminoadipate transaminase: AEBR_2015.
2-(2'-Methylthio)ethylmalic acid <=> 3-(2'-Methylthio)ethylmalic acid (R08620, EC 4.2.1.170). Catalysed by 3-isopropylmalate/(R)-2-methylmalate dehydratase large subunit: leuC.
Links 2-Oxo-5-methylthiopentanoic acid and Homomethionine. 2-Oxo-5-methylthiopentanoic acid + L-Amino acid <=> Homomethionine + 2-Oxo acid (R08622, EC 2.6.1.-). Catalysed by branched-chain amino acid aminotransferase: ilvE.
2-(3'-Methylthio)propylmalic acid <=> 3-(3'-Methylthio)propylmalic acid (R08624, EC 4.2.1.170). Catalysed by 3-isopropylmalate/(R)-2-methylmalate dehydratase large subunit: leuC.
Links 2-Oxo-6-methylthiohexanoic acid and Dihomomethionine. 2-Oxo-6-methylthiohexanoic acid + L-Amino acid <=> Dihomomethionine + 2-Oxo acid (R08626, EC 2.6.1.-). Catalysed by branched-chain amino acid aminotransferase: ilvE.
2-(4'-Methylthio)butylmalic acid <=> 3-(4'-Methylthio)butylmalic acid (R08628, EC 4.2.1.170). Catalysed by 3-isopropylmalate/(R)-2-methylmalate dehydratase large subunit: leuC.
2-(5'-Methylthio)pentylmalic acid <=> 3-(5'-Methylthio)pentylmalic acid (R08634, EC 4.2.1.170). Catalysed by 3-isopropylmalate/(R)-2-methylmalate dehydratase large subunit: leuC.
2-(6'-Methylthio)hexylmalic acid <=> 3-(6'-Methylthio)hexylmalic acid (R08641, EC 4.2.1.170). Catalysed by 3-isopropylmalate/(R)-2-methylmalate dehydratase large subunit: leuC.
2-(7'-Methylthio)heptylmalic acid <=> 3-(7'-Methylthio)heptylmalic acid (R08645, EC 4.2.1.170). Catalysed by 3-isopropylmalate/(R)-2-methylmalate dehydratase large subunit: leuC.

This pathway is 2-Oxocarboxylic acid metabolism - Halarcobacter ebronensis.
KEGG pathway hebr01210
Class: Pathway map

2-Oxocarboxylic acids, also called 2-oxo acids and alpha-keto acids, are the most elementary set of metabolites that includes pyruvate (2-oxopropanoate), 2-oxobutanoate, oxaloacetate (2-oxosuccinate) and 2-oxoglutarate. This diagram illustrates the architecture of chain extension and modification reaction modules for 2-oxocarboxylic acids. The chain extension module RM001 is a tricarboxylic pathway where acetyl-CoA derived carbon is used to extend the chain length by one. The chain modification modules RM002 (including RM032) and RM033, together with a reductive amination step (RC00006 or RC00036), generate basic and branched-chain amino acids, respectively. The modification module RM030 is used in the biosynthesis of glucosinolates, a class of plant secondary metabolites, for conversion to oxime followed by addition of thio-glucose moiety. Furthermore, the chain extension from 2-oxoadipate to 2-oxosuberate is followed by coenzyme B biosynthesis in methonogenic archaea.

Modules complete in this genome
Valine/isoleucine biosynthesis, pyruvate => valine / 2-oxobutanoate => isoleucine (M00019)
Ornithine biosynthesis, glutamate => ornithine (M00028)
Ectoine biosynthesis, aspartate => ectoine (M00033)
Citrate cycle, first carbon oxidation, oxaloacetate => 2-oxoglutarate (M00010)
Leucine biosynthesis, 2-oxoisovalerate => 2-oxoisocaproate (M00432)
Pyruvate oxidation, pyruvate => acetyl-CoA (M00307)

Related pathways
Citrate cycle (TCA cycle); Arginine biosynthesis; Alanine, aspartate and glutamate metabolism; Glycine, serine and threonine metabolism; Cysteine and methionine metabolism; Valine, leucine and isoleucine biosynthesis; Lysine biosynthesis; Lysine degradation; Pyruvate metabolism; Propanoate metabolism; Methane metabolism
